Organism: Rattus norvegicus
Category: Metabolic

## Description
A triglyceride (TG, triacylglycerol, TAG, or triacylglyceride) is an ester derived from glycerol and three fatty acids. Triglycerides are the main constituents of body fat in humans and other animals, as well as vegetable fat. They are also present in the blood to enable the bidirectional transference of adipose fat and blood glucose from the liver, and are a major component of human skin oils (Wikipedia). De novo biosynthesis of triglycerides is also known as the phosphatidic acid pathway, and it is mainly associated with the liver and adipose tissue. All membrane-localized enzymes are coloured dark green in the image. First, dihydroxyacetone phosphate (or glycerone phosphate) from glycolysis is used by the cytosolic enzyme glycerol-3-phosphate dehydrogenase [NAD(+)] to synthesize sn-glycerol 3-phosphate. Second, the mitochondrial outer membrane enzyme glycerol-3-phosphate acyltransferase esterifies an acyl-group to the sn-1 position of sn-glycerol 3-phosphate to form 1-acyl-sn-glycerol 3-phosphate (lysophosphatidic acid or LPA). The next three steps are localized to the endoplasmic reticulum membrane. The enzyme 1-acyl-sn-glycerol-3-phosphate acyltransferase converts LPA into phosphatidic acid (1,2-diacyl-sn-glycerol 3-phosphate) by esterifying an acyl-group to the sn-2 position of the glycerol backbone. Next, magnesium-dependent phosphatidate phosphatase catalyzes the conversion of phosphatidic acid into diacylglycerol. Last, the enzyme diacylglycerol O-acyltransferase synthesizes triacylglycerol from diacylglycerol and a fatty acyl-CoA.

## Proteins
Glycerol-3-phosphate dehydrogenase [NAD(+)] (Gpd1l, D3ZAP9); Glycerol-3-phosphate acyltransferase 2, mitochondrial (Gpat2, D3ZI76); 1-acylglycerol-3-phosphate O-acyltransferase 1; Lipin 2; Diacylglycerol O-acyltransferase 1 (Dgat1, Q9ERM3)

## Metabolites
Coenzyme A; DG(i-20:0/13:0/0:0); Dihydroxyacetone phosphate; Glycerol 3-phosphate; Hydrogen Ion; Isoeicosanoyl-CoA; LPA(i-20:0/0:0); NAD; NADH; PA(i-20:0/13:0); Palmityl-CoA; Phosphate; TG(i-20:0/13:0/16:0); Tridecanoyl-CoA; Water

## Steps
1. NADH + Dihydroxyacetone phosphate + Hydrogen Ion => NAD + Glycerol 3-phosphate; catalyst: Glycerol-3-phosphate dehydrogenase [NAD(+)], cytoplasmic (Gpd1l)
2. Isoeicosanoyl-CoA + Glycerol 3-phosphate => Coenzyme A + LPA(i-20:0/0:0); catalyst: Glycerol-3-phosphate acyltransferase 2, mitochondrial (Gpat2)
3. Transport: LPA(i-20:0/0:0) [Mitochondrial Outer Membrane] => LPA(i-20:0/0:0) [Endoplasmic Reticulum Membrane]
4. LPA(i-20:0/0:0) + Tridecanoyl-CoA => Coenzyme A + PA(i-20:0/13:0); catalyst: 1-acylglycerol-3-phosphate O-acyltransferase 1
5. Water + PA(i-20:0/13:0) => DG(i-20:0/13:0/0:0) + Phosphate; catalyst: Lipin 2
6. Palmityl-CoA + DG(i-20:0/13:0/0:0) => TG(i-20:0/13:0/16:0) + Coenzyme A; catalyst: Diacylglycerol O-acyltransferase (Dgat1)

## Linked pathways
Glycolysis via Dihydroxyacetone phosphate

Pathway: De Novo Triacylglycerol Biosynthesis TG(i-20:0/13:0/16:0) (SMP0107327, PW108368)